# Biosynthesis of nucleotide sugars - Polystyrenella longa
KEGG pathway plon01250
Organism: Polystyrenella longa (Prokaryotes > Bacteria > Planctomycetota > Polystyrenella)
The steps and any description are KEGG's general ones. This genome's genes are matched to them by orthology.
Only part of this genome's gene assignments is listed here.
Class: Pathway map

dTDP-L-Rha biosynthesis, Glc-1P => dTDP-L-Rha (module M00793, complete in this genome):
1) D-Glucose 1-phosphate => dTDP-glucose. dTTP + D-Glucose 1-phosphate <=> Diphosphate + dTDP-glucose (R02328, EC 2.7.7.24). Catalysed by glucose-1-phosphate thymidylyltransferase: rmlA (Pla110_36670).
2) dTDP-glucose => dTDP-4-oxo-6-deoxy-D-glucose. dTDP-glucose <=> dTDP-4-oxo-6-deoxy-D-glucose + H2O (R06513, EC 4.2.1.46). Catalysed by dTDP-glucose 4,6-dehydratase: rfbB_2 (Pla110_38560).
3) dTDP-4-oxo-6-deoxy-D-glucose <=> dTDP-4-dehydro-beta-L-rhamnose (R06514, EC 5.1.3.13). Catalysed by dTDP-4-dehydrorhamnose 3,5-epimerase: rmlC (Pla110_27920).
4) dTDP-4-dehydro-beta-L-rhamnose => dTDP-L-rhamnose. dTDP-L-rhamnose + NADP+ <=> dTDP-4-dehydro-beta-L-rhamnose + NADPH + H+ (R02777, EC 1.1.1.133). Catalysed by dTDP-4-dehydrorhamnose reductase: rmlD (Pla110_09600).

GDP-Man biosynthesis, Fru-6P => GDP-Man (module M01000, complete in this genome):
1) D-Fructose 6-phosphate <=> D-Mannose 6-phosphate. D-Mannose 6-phosphate <=> D-Fructose 6-phosphate (R00772, EC 5.3.1.8). Catalysed by mannose-6-phosphate isomerase: gmuF (Pla110_30320).
2) D-Mannose 6-phosphate <=> D-Mannose 1-phosphate (R01818, EC 5.4.2.8). Catalysed by phosphomannomutase: algC (Pla110_04320), glmM (Pla110_29810).
3) D-Mannose 1-phosphate => GDP-mannose. GTP + D-Mannose 1-phosphate <=> Diphosphate + GDP-mannose (R00885, EC 2.7.7.13). Catalysed by mannose-1-phosphate guanylyltransferase: manC (Pla110_07080).

GDP-L-Fuc biosynthesis, GDP-Man => GDP-L-Fuc (module M01016, complete in this genome):
1) GDP-mannose => GDP-4-dehydro-6-deoxy-D-mannose. GDP-mannose <=> GDP-4-dehydro-6-deoxy-D-mannose + H2O (R00888, EC 4.2.1.47). Catalysed by GDPmannose 4,6-dehydratase: gmd_1 (Pla110_07850), gmd_2 (Pla110_39800).
2) GDP-4-dehydro-6-deoxy-D-mannose => GDP-L-fucose. GDP-L-fucose + NADP+ <=> GDP-4-dehydro-6-deoxy-D-mannose + NADPH + H+ (R05692, EC 1.1.1.271). Catalysed by GDP-L-fucose synthase: fcl_2 (Pla110_07840).

UDP-GlcA/GalA biosynthesis, UDP-Glc => UDP-GlcA => UDP-GalA (module M00999, complete in this genome):
1) UDP-glucose => UDP-glucuronate. UDP-glucose + H2O + 2 NAD+ <=> UDP-glucuronate + 2 NADH + 2 H+ (R00286, EC 1.1.1.22). Catalysed by UDPglucose 6-dehydrogenase: tuaD (Pla110_30070).
2) UDP-glucuronate <=> UDP-D-galacturonate (R01385, EC 5.1.3.6). Catalysed by UDP-glucuronate 4-epimerase: rfbB_1 (Pla110_35710).

CMP-KDO biosynthesis, ribulose-5P => CMP-KDO (module M00063, partly present):
1) D-Ribulose 5-phosphate => D-Arabinose 5-phosphate. D-Arabinose 5-phosphate <=> D-Ribulose 5-phosphate (R01530, EC 5.3.1.13). Catalysed by arabinose-5-phosphate isomerase: kdsD (Pla110_45120).
2) D-Arabinose 5-phosphate => 3-Deoxy-D-manno-octulosonate 8-phosphate. 3-Deoxy-D-manno-octulosonate 8-phosphate + Orthophosphate <=> Phosphoenolpyruvate + D-Arabinose 5-phosphate + H2O (R03254, EC 2.5.1.55). Catalysed by 2-dehydro-3-deoxyphosphooctonate aldolase (KDO 8-P synthase): kdsA (Pla110_37090).
3) 3-Deoxy-D-manno-octulosonate 8-phosphate => 3-Deoxy-D-manno-octulosonate. Reaction R03350.
4) 3-Deoxy-D-manno-octulosonate => CMP-3-deoxy-D-manno-octulosonate. CTP + 3-Deoxy-D-manno-octulosonate <=> Diphosphate + CMP-3-deoxy-D-manno-octulosonate (R03351, EC 2.7.7.38). Catalysed by 3-deoxy-manno-octulosonate cytidylyltransferase (CMP-KDO synthetase): kdsB_1 (Pla110_29700), kdsB_2 (Pla110_42820).

ADP-LDmanHep biosynthesis, sedoheptulose-7P => ADP-LDmanHep (module M00064, partly present):
1) Sedoheptulose 7-phosphate <=> D-glycero-beta-D-manno-Heptose 7-phosphate (R05645, EC 5.3.1.28). Catalysed by D-sedoheptulose 7-phosphate isomerase: gmhA1 (Pla110_24000).
2) D-glycero-beta-D-manno-Heptose 7-phosphate => D-glycero-beta-D-manno-Heptose 1,7-bisphosphate. ATP + D-glycero-beta-D-manno-Heptose 7-phosphate <=> ADP + D-glycero-beta-D-manno-Heptose 1,7-bisphosphate (R05646, EC 2.7.1.167). Catalysed by D-beta-D-heptose 7-phosphate kinase / D-beta-D-heptose 1-phosphate adenosyltransferase: hldE (Pla110_29560).
3) D-glycero-beta-D-manno-Heptose 1,7-bisphosphate => D-glycero-beta-D-manno-Heptose 1-phosphate. Reaction R05647.
4) D-glycero-beta-D-manno-Heptose 1-phosphate => ADP-D-glycero-beta-D-manno-heptose. ATP + D-glycero-beta-D-manno-Heptose 1-phosphate <=> Diphosphate + ADP-D-glycero-beta-D-manno-heptose (R05644, EC 2.7.7.70). Catalysed by D-beta-D-heptose 7-phosphate kinase / D-beta-D-heptose 1-phosphate adenosyltransferase: hldE.
5) ADP-D-glycero-beta-D-manno-heptose => ADP-L-glycero-beta-D-manno-heptose. Reaction R05176.

UDP-Glc biosynthesis, Glc => UDP-Glc (module M00549, partly present):
1) alpha-D-Glucose => alpha-D-Glucose 6-phosphate. ATP + alpha-D-Glucose <=> ADP + alpha-D-Glucose 6-phosphate (R01786, EC 2.7.1.2). Catalysed by glucokinase: glcK_1 (Pla110_00540), glcK_2 (Pla110_03910), glcK_3 (Pla110_26430).
2) alpha-D-Glucose 6-phosphate => D-Glucose 1-phosphate. D-Glucose 1-phosphate <=> alpha-D-Glucose 6-phosphate (R00959, EC 5.4.2.2). Catalysed by phosphoglucomutase: pgcA (Pla110_36310).
3) D-Glucose 1-phosphate => UDP-glucose. Reaction R00289.

Further reactions:
* N-Acetyl-alpha-D-glucosamine 1-phosphate => UDP-N-acetyl-alpha-D-glucosamine. UTP + N-Acetyl-alpha-D-glucosamine 1-phosphate <=> Diphosphate + UDP-N-acetyl-alpha-D-glucosamine (R00416, EC 2.7.7.23). Catalysed by UDP-N-acetylglucosamine/UDP-N-acetylgalactosamine diphosphorylase: Pla110_39510; UDP-N-acetylglucosamine pyrophosphorylase: glmU (Pla110_45300).
* UDP-N-acetyl-alpha-D-glucosamine => UDP-N-acetyl-3-(1-carboxyvinyl)-D-glucosamine. Phosphoenolpyruvate + UDP-N-acetyl-alpha-D-glucosamine <=> UDP-N-acetyl-3-(1-carboxyvinyl)-D-glucosamine + Orthophosphate (R00660, EC 2.5.1.7). Catalysed by UDP-N-acetylglucosamine 1-carboxyvinyltransferase: murA (Pla110_09380).
* UDP-N-acetyl-3-(1-carboxyvinyl)-D-glucosamine => UDP-N-acetylmuramate. UDP-N-acetylmuramate + NAD+ <=> UDP-N-acetyl-3-(1-carboxyvinyl)-D-glucosamine + NADH + H+ (R03191, EC 1.3.1.98). Catalysed by UDP-N-acetylmuramate dehydrogenase: murB (Pla110_37570).
* UDP-N-acetyl-3-(1-carboxyvinyl)-D-glucosamine => UDP-N-acetylmuramate. UDP-N-acetylmuramate + NADP+ <=> UDP-N-acetyl-3-(1-carboxyvinyl)-D-glucosamine + NADPH + H+ (R03192, EC 1.3.1.98). Catalysed by UDP-N-acetylmuramate dehydrogenase: murB.
* UDP-N-acetyl-alpha-D-glucosamine => UDP-N-acetyl-2-amino-2-deoxy-D-glucuronate. UDP-N-acetyl-alpha-D-glucosamine + 2 NAD+ + H2O <=> UDP-N-acetyl-2-amino-2-deoxy-D-glucuronate + 2 NADH + 2 H+ (R00421, EC 1.1.1.136). Catalysed by UDP-N-acetyl-D-glucosamine dehydrogenase: wbpA (Pla110_23760).
* UDP-N-acetyl-2-amino-2-deoxy-D-glucuronate => UDP-2-acetamido-2-deoxy-alpha-D-ribo-hex-3-uluronate. UDP-N-acetyl-2-amino-2-deoxy-D-glucuronate + NAD+ <=> UDP-2-acetamido-2-deoxy-alpha-D-ribo-hex-3-uluronate + NADH + H+ (R10140, EC 1.1.1.335). Catalysed by UDP-N-acetyl-2-amino-2-deoxyglucuronate dehydrogenase: afr_3 (Pla110_21360).
* N-Acetyl-alpha-D-galactosamine 1-phosphate => UDP-N-acetyl-D-galactosamine. UTP + N-Acetyl-alpha-D-galactosamine 1-phosphate <=> Diphosphate + UDP-N-acetyl-D-galactosamine (R10183, EC 2.7.7.83). Catalysed by UDP-N-acetylglucosamine/UDP-N-acetylgalactosamine diphosphorylase: Pla110_39510.
* Sedoheptulose 7-phosphate <=> D-glycero-alpha-D-manno-Heptose 7-phosphate (R09769, EC 5.3.1.28). Catalysed by D-sedoheptulose 7-phosphate isomerase: gmhA1.
* UDP-glucuronate => UDP-D-xylose. UDP-glucuronate <=> UDP-D-xylose + CO2 (R01384, EC 4.1.1.35). Catalysed by UDP-glucuronate decarboxylase: Pla110_06750.
* alpha-D-Galactose 1-phosphate => UDP-alpha-D-galactose. UDP-glucose + alpha-D-Galactose 1-phosphate <=> D-Glucose 1-phosphate + UDP-alpha-D-galactose (R00955, EC 2.7.7.12). Catalysed by UDPglucose--hexose-1-phosphate uridylyltransferase: galT (Pla110_05550).
* UDP-glucose <=> UDP-alpha-D-galactose (R00291, EC 5.1.3.2). Catalysed by UDP-glucose 4-epimerase: Pla110_14680, galE_1 (Pla110_30700).
* dTDP-3-amino-2,3,6-trideoxy-4-keto-D-glucose => dTDP-3-amino-2,3,6-trideoxy-C-methyl-D-erythro-hexopyranos-4-ulose. dTDP-3-amino-2,3,6-trideoxy-4-keto-D-glucose + S-Adenosyl-L-methionine <=> dTDP-3-amino-2,3,6-trideoxy-C-methyl-D-erythro-hexopyranos-4-ulose + S-Adenosyl-L-homocysteine (R06627). Catalysed by methylation protein EvaC: trmB_2 (Pla110_27820).
* D-Glucose 1-phosphate => ADP-glucose. ATP + D-Glucose 1-phosphate <=> Diphosphate + ADP-glucose (R00948, EC 2.7.7.27). Catalysed by glucose-1-phosphate adenylyltransferase: glgC_1 (Pla110_05480), glgC_2 (Pla110_30930).
* alpha-D-Glucose 6-phosphate <=> D-Fructose 6-phosphate (R13199, EC 5.3.1.9). Catalysed by glucose-6-phosphate isomerase: pgi (Pla110_01740).
* D-Fructose => D-Fructose 6-phosphate. ATP + D-Fructose <=> ADP + D-Fructose 6-phosphate (R00760, EC 2.7.1.4). Catalysed by fructokinase: rbsK_2 (Pla110_27080).

Modules complete in this genome:
* dTDP-L-Rha biosynthesis, Glc-1P => dTDP-L-Rha (M00793)
* GDP-L-Fuc biosynthesis, GDP-Man => GDP-L-Fuc (M01016)
* UDP-GlcA/GalA biosynthesis, UDP-Glc => UDP-GlcA => UDP-GalA (M00999)
* GDP-Man biosynthesis, Fru-6P => GDP-Man (M01000)
